Protein export - Arthrobacter sp. QXT-31
KEGG pathway arq03060
Organism: Arthrobacter sp. QXT-31 (Prokaryotes > Bacteria > Actinomycetota > Arthrobacter)
Genes are placed on KEGG's reference pathway by orthology. The organism may not use every step.
Class: Genetic Information Processing > Folding, sorting and degradation

The protein export is the active transport of proteins from the cytoplasm to the exterior of the cell, or to the periplasmic compartment in Gram-negative bacteria. The sec dependent pathway is the general protein export system that transports newly synthesized proteins into or across the cell membrane. The translocation channel is formed from a conserved trimeric membrane protein complex, called the Sec61/SecY complex. The twin-arginine translocation (Tat) pathway is another protein transport system that transports folded proteins in bacteria, archaea, and chloroplasts. Many Tat systems comprise three functionally different membrane proteins, TatA, TatB, and TatC, but TatA and TatE seem to have overlapping functions, with TatA having by far the more important role.

## Genes
- BWQ92_16605: preprotein translocase subunit SecY [K03076]
- BWQ92_16420: preprotein translocase subunit SecE [K03073]
- BWQ92_00250: preprotein translocase subunit SecE [K03073]
- BWQ92_21835: preprotein translocase subunit SecG [K03075]
- BWQ92_20355: protein-export membrane protein SecD [K03072]
- BWQ92_20360: protein-export membrane protein SecF [K03074]
- BWQ92_20350: preprotein translocase subunit YajC [K03210]
- BWQ92_10390: membrane protein insertase YidC [K03217]
- BWQ92_17860: preprotein translocase subunit SecA [K03070; EC 7.4.2.8]
- BWQ92_19080: signal recognition particle protein [K03106; EC 3.6.5.4]
- ffs (BWQ92_07490): signal recognition particle sRNA small type [K01983]
- BWQ92_19055: signal recognition particle-docking protein FtsY [K03110]
- BWQ92_21010: Sec-independent protein translocase TatA [K03116]
- BWQ92_17425: Sec-independent protein translocase TatB [K03117]
- BWQ92_21005: twin arginine-targeting protein translocase TatC [K03118]
- BWQ92_19135: signal peptidase I [K03100; EC 3.4.21.89]
- BWQ92_19140: signal peptidase I [K03100; EC 3.4.21.89]
- BWQ92_08145: signal peptidase I [K03100; EC 3.4.21.89]
- BWQ92_01015: signal peptidase I [K03100; EC 3.4.21.89]
- BWQ92_02105: signal peptidase II [K03101; EC 3.4.23.36]
- BWQ92_00745: signal peptidase II [K03101; EC 3.4.23.36]
- BWQ92_00905: signal peptidase II [K03101; EC 3.4.23.36]
- BWQ92_16810: signal peptidase I [K13280; EC 3.4.21.89]
- BWQ92_05680: signal peptidase I [K13280; EC 3.4.21.89]
